Toluene degradation - Burkholderia thailandensis 2002721723
KEGG pathway btq00623
Organism: Burkholderia thailandensis 2002721723 (Prokaryotes > Bacteria > Betaproteobacteria > Burkholderia)
Derived from the reference map by orthology, which does not show that the pathway is active here.
Class: Metabolism > Xenobiotics biodegradation and metabolism

Reactions
Benzaldehyde => Benzoate. Benzaldehyde + NAD+ + H2O <=> Benzoate + NADH + H+ (R01419, EC 1.2.1.28). Catalysed by benzaldehyde dehydrogenase (NAD): BTQ_724.
3-Hydroxybenzaldehyde => 3-Hydroxybenzoate. 3-Hydroxybenzaldehyde + NAD+ + H2O <=> 3-Hydroxybenzoate + NADH + H+ (R07667, EC 1.2.1.28). Catalysed by benzaldehyde dehydrogenase (NAD): BTQ_724.
4-Hydroxybenzaldehyde => 4-Hydroxybenzoate. 4-Hydroxybenzaldehyde + NAD+ + H2O <=> 4-Hydroxybenzoate + NADH + H+ (R01293, EC 1.2.1.28). Catalysed by benzaldehyde dehydrogenase (NAD): BTQ_724.
4-Methylcatechol => 3-Methyl-cis,cis-hexadienedioate. 4-Methylcatechol + Oxygen <=> 3-Methyl-cis,cis-hexadienedioate (R05299, EC 1.13.11.1). Catalysed by catechol 1,2-dioxygenase: catA (BTQ_3776).
3-Methyl-cis,cis-hexadienedioate => 4-Methylmuconolactone. 4-Methylmuconolactone <=> 3-Methyl-cis,cis-hexadienedioate (R05300, EC 5.5.1.1). Catalysed by muconate cycloisomerase: catB (BTQ_3777).
3-Methyl-cis,cis-hexadienedioate <=> 3-Methylmuconolactone (R09229, EC 5.5.1.1). Catalysed by muconate cycloisomerase: catB.
3-Chloro-2-methyldienelactone => 3-Chloro-2-methylmaleylacetate. 3-Chloro-2-methyldienelactone + H2O <=> 3-Chloro-2-methylmaleylacetate (R09220, EC 3.1.1.45). Catalysed by carboxymethylenebutenolidase: BTQ_3099, BTQ_3902.
2-Chloro-5-methyl-cis-dienelactone => 2-Chloro-5-methylmaleylacetate. 2-Chloro-5-methyl-cis-dienelactone + H2O <=> 2-Chloro-5-methylmaleylacetate (R09222, EC 3.1.1.45). Catalysed by carboxymethylenebutenolidase: BTQ_3099, BTQ_3902.
